blankName (saracardoso/Metabolic_Models): Sphingolipid metabolism
Organism: Homo sapiens
120 reactions and 134 genes.

- H+ + palmitoyl-CoA + serine -> 3-dehydrosphinganine + CO2 + CoA in the cytosol. MAR00738 (EC 2.3.1.50), encoded by SPTLC1 and SPTLC2 and SPTLC3. PMID 17023427, 9363775, 17331073, 11242114, 10722674, 12704216, 1317856.
- 3-dehydrosphinganine + H+ + NADPH -> NADP+ + sphinganine in the cytosol. MAR00741 (EC 1.1.1.102), encoded by KDSR. PMID 15328338, 1317856.
- ATP + sphinganine -> ADP + H+ + sphinganine-1-phosphate in the cytosol. MAR00744 (EC 2.7.1.91), encoded by SPHK2 or DBP or SPHK1. PMID 10947957, 10751414, 10802064, 11410609, 2061324.
- H2O + sphinganine-1-phosphate -> Pi + sphinganine in the cytosol. MAR00746 (EC 3.1.3.4), encoded by PLPP1 or LPIN2 or LPIN3 or LPIN1 or PLPP2 or PLPP3. PMID 12411432, 12815058, 7575445. Closed in the default model.
- sphinganine + acyl-CoA pool -> CoA + dihydroceramide pool + H+ in the cytosol. MAR00750 (EC 2.3.1.24), encoded by CERS4 or CERS5 or CERS2 or CERS3 or CERS6 or CERS1. PMID 16793762, 16100120, 18165233, 1317856, 9655376. Closed in the default model.
- dihydroceramide pool + H2O <-> sphinganine + fatty acid pool in the cytosol. MAR00753 (EC 3.5.1.23), encoded by ACER3 or ASAH1 or ACER1 or ACER2 or ASAH2. PMID 12133002, 4475632, 5810070.
- dihydroceramide pool + H+ + NADPH + O2 -> ceramide pool + 2 H2O + NADP+ in the cytosol. MAR00754 (EC 1.14.-.-), encoded by DEGS1 or DEGS2. PMID 11937514, 9188692, 16137923, 9312549, 9677340, 8449895, 10880336, 10722759, 11937514, 8449895, 11937514, 10722759, 11937514, 8449895, 10880336, 10722759, 10880336.
- ceramide pool + PC-LD pool -> 1,2-diacylglycerol-LD-PC pool + SM pool in the cytosol. MAR00736 (EC 2.7.8.27), encoded by SGMS2 or SGMS1. PMID 17449912, 14685263, 19233134, 4339164, 4817756, 17982138.
- H2O + SM pool -> ceramide pool + H+ + phosphocholine in the cytosol. MAR00795 (EC 3.1.4.12), encoded by SMPD3 or SMPD2 or SMPD4 or SMPD1 or ENPP7. PMID 10823942, 12885774, 37279. Closed in the default model.
- ceramide pool + CoA + H+ -> sphingosine + acyl-CoA pool in the cytosol. MAR00758 (EC 2.3.1.24), encoded by CERS4 or CERS5 or CERS2 or CERS3 or CERS6 or CERS1. PMID 17713573, 1317856, 9655376.
- ATP + sphingosine -> ADP + H+ + sphingosine-1-phosphate in the cytosol. MAR00773 (EC 2.7.1.91), encoded by SPHK2 or DBP or SPHK1. PMID 10947957, 10751414, 10802064, 11410609, 2061324.
- H2O + sphingosine-1-phosphate -> Pi + sphingosine in the cytosol. MAR00775 (EC 3.1.3.4), encoded by PLPP1 or LPIN2 or LPIN3 or LPIN1 or PLPP2 or PLPP3. PMID 9705349. Closed in the default model.
- sphingosine-1-phosphate -> ethanolamine-phosphate + hexadecenal in the cytosol. MAR00779 (EC 4.1.2.27), encoded by SGPL1. PMID 18558101, 11018465, 2061324, 5432798. Closed in the default model.
- ethanolamine-phosphate + hexadecanal -> sphinganine-1-phosphate in the cytosol. MAR00748 (EC 4.1.2.27), encoded by SGPL1. PMID 8558101, 11018465, 2061324, 5432798. Closed in the default model.
- H+ + hexadecenal + NADPH -> hexadecanal + NADP+ in the cytosol. MAR00781 (EC 1.3.1.27), no gene assigned. Closed in the default model.
- ATP + ceramide pool -> ADP + ceramide-1P pool + H+ in the cytosol. MAR00760 (EC 2.7.1.138), encoded by CERK. PMID 11956206.
- ceramide-1P pool + H2O -> ceramide pool + Pi in the cytosol. MAR00767 (EC 3.1.3.4), encoded by PLPP1 or LPIN2 or PLPPR2 or PLPPR4 or PLPPR3 or LPIN3 or LPIN1 or PLPP2 or PLPP5 or PLPP3 or PLPP4. PMID 8403799.
- ceramide pool + UDP-glucose -> glucosylceramide pool + H+ + UDP in the cytosol. MAR00761 (EC 2.4.1.80), encoded by UGCG. PMID 10856719. Closed in the default model.
- glucosylceramide pool + H2O -> ceramide pool + glucose in the cytosol. MAR00762 (EC 3.2.1.45), encoded by GBA2 or GBA1 or GBA3. PMID 12133002, 4475632, 5810070.
- ceramide pool [extracellular] <-> ceramide pool [cytosol]. Ceramide Diffusion, no gene assigned.
- H2O + SM pool -> sphingosylphosphorylcholine + fatty acid pool in the cytosol. MAR08245, no gene assigned. Closed in the default model.
- H2O + sphingosylphosphorylcholine -> H+ + phosphocholine + sphingosine in the cytosol. MAR08246 (EC 3.1.4.12), encoded by SMPD3 or SMPD2 or SMPD4 or SMPD1 or ENPP7. Closed in the default model.
- dihydroceramide pool + NADP+ -> ceramide pool + H+ + NADPH in the cytosol. MAR08219, encoded by DEGS1 or DEGS2. Closed in the default model.
- dihydroceramide pool + FAD -> ceramide pool + FADH2 in the cytosol. MAR08220, encoded by DEGS1 or DEGS2. Closed in the default model.
- dihydroceramide pool + H+ + NADH + O2 -> ceramide pool + 2 H2O + NAD+ in the cytosol. RE2675C, no gene assigned. PMID 10722759, 10880336, 11937514, 8449895. Closed in the default model.
- CDP-choline + ceramide pool -> CMP + H+ + SM pool in the endoplasmic reticulum. MAR00763 (EC 2.7.8.3), no gene assigned. PMID 10856719, 13610834. Closed in the default model.
- H2O + sphingosine-1-phosphate -> Pi + sphingosine in the extracellular. MAR00783 (EC 3.1.3.4), encoded by PLPP1 or PLPP2 or PLPP3. PMID 9705349. Closed in the default model.
- glucosylceramide pool + UDP-galactose -> H+ + LacCer pool + UDP in the Golgi apparatus. MAR08147 (EC 2.4.1.-), encoded by B3GNT3. Closed in the default model.
- LacCer pool + UDP-galactose -> globotriaosylceramide + H+ + UDP in the Golgi apparatus. MAR08148 (EC 2.4.1.228), encoded by A4GALT. Closed in the default model.
- globotriaosylceramide + UDP-N-acetyl-D-galactosamine -> globoside + H+ + UDP in the Golgi apparatus. MAR08149 (EC 2.4.1.79), encoded by B3GALNT1. Closed in the default model.
- globoside + UDP-galactose -> galactosylgloboside + H+ + UDP in the Golgi apparatus. MAR08150 (EC 2.4.1.-), encoded by B3GALT5. Closed in the default model.
- galactosylgloboside + UDP-N-acetylglucosamine -> glcnac-gal-globoside + H+ + UDP in the Golgi apparatus. MAR08151 (EC 2.4.1.-), encoded by B3GNT3. Closed in the default model.
- glcnac-gal-globoside + UDP-galactose -> gal-glcnac-gal-globoside + H+ + UDP in the Golgi apparatus. MAR08152 (EC 2.4.1.-), encoded by B3GNT3. Closed in the default model.
- CMP-N-acetylneuraminate + galactosylgloboside -> CMP + H+ + sialyl-galactosylgloboside in the Golgi apparatus. MAR08155 (EC 2.4.99.4), encoded by ST3GAL1 or ST3GAL4 or ST3GAL2. Closed in the default model.
- CMP-N-acetylneuraminate + sialyl-galactosylgloboside -> CMP + H+ + sialyl(1,3)-sialyl(2,6)-galactosylgloboside in the Golgi apparatus. MAR08156 (EC 2.4.99.-), encoded by ST6GALNAC2. Closed in the default model.
- CMP-N-acetylneuraminate + sialyl-galactosylgloboside -> CMP + H+ + sialyl(2,3)-sialyl(2,6)-galactosylgloboside in the Golgi apparatus. MAR08159 (EC 2.4.99.-), encoded by ST6GALNAC2. Closed in the default model.
- CMP-N-acetylneuraminate + sialyl-galactosylgloboside -> CMP + disialylgalactosylgloboside + H+ in the Golgi apparatus. MAR08162 (EC 2.4.99.8), encoded by ST8SIA1. Closed in the default model.
- galactosylgloboside + GDP-L-fucose -> fucosyl-galactosylgloboside + GDP + H+ in the Golgi apparatus. MAR08221 (EC 2.4.1.69), encoded by FUT1 or FUT2. Closed in the default model.
- globoside + N-acetylgalactosamine -> beta-GalNAc-globoside + H2O in the Golgi apparatus. MAR08194 (EC 2.4.1.-), encoded by B3GNT3. Closed in the default model.
- globoside + UDP-N-acetyl-D-galactosamine -> alpha-GalNAc-globoside + H+ + UDP in the Golgi apparatus. MAR08198 (EC 2.4.1.88), encoded by GBGT1. Closed in the default model.
- globotriaosylceramide + UDP-galactose -> galthcrm heparan sulfate + H+ + UDP in the Golgi apparatus. MAR08249 (EC 2.4.1.-), encoded by B3GNT3. Closed in the default model.
- galthcrm heparan sulfate + UDP-galactose -> galgalthcrm heparan sulfate + H+ + UDP in the Golgi apparatus. MAR08250 (EC 2.4.1.-), encoded by B3GNT3. Closed in the default model.
- galgalthcrm heparan sulfate + UDP-galactose -> galgalgalthcrm heparan sulfate + H+ + UDP in the Golgi apparatus. MAR08251 (EC 2.4.1.-), encoded by B3GNT3. Closed in the default model.
- LacCer pool + UDP-N-acetyl-D-galactosamine -> GA2 + H+ + UDP in the Golgi apparatus. MAR08165 (EC 2.4.1.92), encoded by B4GALNT1. Closed in the default model.
- GA2 + UDP-galactose -> GA1 + H+ + UDP in the Golgi apparatus. MAR08166 (EC 2.4.1.62), encoded by B3GALT4. Closed in the default model.
- CMP-N-acetylneuraminate + GA1 -> CMP + GM1b + H+ in the Golgi apparatus. MAR08167 (EC 2.4.99.4), encoded by ST3GAL1 or ST3GAL4 or ST3GAL2. Closed in the default model.
- CMP-N-acetylneuraminate + GM1b -> CMP + GD1alpha + H+ in the Golgi apparatus. MAR08168 (EC 2.4.99.-, 2.4.99.7), encoded by ST6GALNAC5 or ST6GALNAC4 or ST6GALNAC6 or ST6GALNAC3. Closed in the default model.
- CMP-N-acetylneuraminate + GD1alpha -> CMP + GT1aalpha + H+ in the Golgi apparatus. MAR08169 (EC 2.4.99.-), encoded by ST6GALNAC2. Closed in the default model.
- CMP-N-acetylneuraminate + GT1aalpha -> CMP + GQ1balpha + H+ in the Golgi apparatus. MAR08170 (EC 2.4.99.-), encoded by ST6GALNAC2.
- CMP-N-acetylneuraminate + GM1b -> CMP + GD1c + H+ in the Golgi apparatus. MAR08171 (EC 2.4.99.-), encoded by ST8SIA5. PMID 9199191. Closed in the default model.
- CMP-N-acetylneuraminate + GA2 -> CMP + GM2alpha + H+ in the Golgi apparatus. MAR08172 (EC 2.4.99.-), encoded by ST6GALNAC2.
- GM2alpha + UDP-galactose -> GM1alpha + H+ + UDP in the Golgi apparatus. MAR08173 (EC 2.4.1.-), encoded by B3GNT3.
- CMP-N-acetylneuraminate + GM1alpha -> CMP + GD1beta + H+ in the Golgi apparatus. MAR08174 (EC 2.4.99.-), encoded by ST6GALNAC2.
- CMP-N-acetylneuraminate + LacCer pool -> CMP + GM3 + H+ in the Golgi apparatus. MAR08184 (EC 2.4.99.9), encoded by ST3GAL5. Closed in the default model.
- CMP-N-acetylneuraminate + GM3 -> CMP + GD3 + H+ in the Golgi apparatus. MAR08179, encoded by ST8SIA1. Closed in the default model.
- CMP-N-acetylneuraminate + GD3 -> CMP + GT3 + H+ in the Golgi apparatus. MAR08180 (EC 2.4.99.-), encoded by ST8SIA5. PMID 9199191. Closed in the default model.
- GT3 + UDP-N-acetyl-D-galactosamine -> GT2 + H+ + UDP in the Golgi apparatus. MAR08192 (EC 2.4.1.92), encoded by B4GALNT1. Closed in the default model.
- GT2 + UDP-galactose -> GT1c + H+ + UDP in the Golgi apparatus. MAR08187 (EC 2.4.1.62), encoded by B3GALT4. Closed in the default model.
- CMP-N-acetylneuraminate + GT1c -> CMP + GQ1c + H+ in the Golgi apparatus. MAR08176 (EC 2.4.99.-), encoded by ST6GALNAC2. Closed in the default model.
- CMP-N-acetylneuraminate + GQ1c -> CMP + GP1c + H+ in the Golgi apparatus. MAR08177 (EC 2.4.99.-), encoded by ST8SIA5. PMID 1606358. Closed in the default model.
- CMP-N-acetylneuraminate + GQ1c -> CMP + GP1calpha + H+ in the Golgi apparatus. MAR08183 (EC 2.4.99.-), encoded by ST8SIA5. Closed in the default model.
- acetyl-CoA + GT3 -> 9-O-acetylated-GT3 + CoA in the Golgi apparatus. MAR08228, encoded by SLC33A1. Closed in the default model.
- GD3 + UDP-N-acetyl-D-galactosamine -> GD2 + H+ + UDP in the Golgi apparatus. MAR08191 (EC 2.4.1.92), encoded by B4GALNT1.
- GD2 + UDP-galactose -> GD1b + H+ + UDP in the Golgi apparatus. MAR08186 (EC 2.4.1.62), encoded by B3GALT4.
- CMP-N-acetylneuraminate + GD1b -> CMP + GT1b + H+ in the Golgi apparatus. MAR08189 (EC 2.4.99.4), encoded by ST3GAL1 or ST3GAL4 or ST3GAL2.
- CMP-N-acetylneuraminate + GT1b -> CMP + GQ1balpha + H+ in the Golgi apparatus. MAR08178 (EC 2.4.99.-), encoded by ST6GALNAC6.
- CMP-N-acetylneuraminate + GT1b -> CMP + GQ1b + H+ in the Golgi apparatus. MAR08181 (EC 2.4.99.-), encoded by ST8SIA5. PMID 9199191. Closed in the default model.
- acetyl-CoA + GD3 -> 9-O-acetylated-GD3 + CoA in the Golgi apparatus. MAR08226, encoded by SLC33A1. Closed in the default model.
- GM3 + UDP-N-acetyl-D-galactosamine -> GM2 + H+ + UDP in the Golgi apparatus. MAR08190 (EC 2.4.1.92), encoded by B4GALNT1. Closed in the default model.
- GM2 + UDP-galactose -> GM1 + H+ + UDP in the Golgi apparatus. MAR08185 (EC 2.4.1.62), encoded by B3GALT4.
- CMP-N-acetylneuraminate + GM1 -> CMP + GD1a + H+ in the Golgi apparatus. MAR08188 (EC 2.4.99.4), encoded by ST3GAL1 or ST3GAL4 or ST3GAL2.
- CMP-N-acetylneuraminate + GD1a -> CMP + GT1aalpha + H+ in the Golgi apparatus. MAR08175 (EC 2.4.99.-), encoded by ST6GALNAC6.
- CMP-N-acetylneuraminate + GD1a -> CMP + GT1a + H+ in the Golgi apparatus. MAR08182 (EC 2.4.99.-), encoded by ST8SIA5. PMID 9199191. Closed in the default model.
- beta-GalNAc-globoside + H+ + UDP -> globoside + UDP-N-acetyl-D-galactosamine in the lysosome. MAR08197, no gene assigned. Closed in the default model.
- alpha-GalNAc-globoside + H+ + UDP -> globoside + UDP-N-acetyl-D-galactosamine in the lysosome. MAR08201 (EC 3.2.1.49), encoded by NAGA. Closed in the default model.
- H2O + LacCer pool -> galactose + glucosylceramide pool in the lysosome. MAR00786 (EC 3.2.1.23), encoded by LCT and GLB1L and GLB1 and TMPPE. Closed in the default model.
- D-galactosyl-N-acylsphingosine + PAPS -> H+ + PAP + sulfatide galactocerebroside in the Golgi apparatus. MAR08206 (EC 2.8.2.11), encoded by GAL3ST1. Closed in the default model.
- H2O + sulfatide galactocerebroside -> D-galactosyl-N-acylsphingosine + H+ + sulfate in the lysosome. MAR08209, encoded by ARSA. Closed in the default model.
- D-galactosyl-N-acylsphingosine + H2O -> ceramide pool + galactose in the lysosome. MAR08210 (EC 3.2.1.46), encoded by GALC. Closed in the default model.
- ceramide pool + H2O -> sphingosine + fatty acid pool in the lysosome. MAR08211, encoded by ASAH1.
- digalactosylceramide + PAPS -> digalactosylceramidesulfate + H+ + PAP in the Golgi apparatus. MAR08212 (EC 2.8.2.11), encoded by GAL3ST1. Closed in the default model.
- digalactosylceramide + H2O -> D-galactosyl-N-acylsphingosine + galactose in the lysosome. MAR08217 (EC 3.2.1.22), encoded by GLA.
- acetyl-CoA + GD3 -> 9-O-acetylated-GD3 + CoA in the cytosol. MAR08224, encoded by SLC33A1. Closed in the default model.
- acetyl-CoA + GT3 -> 9-O-acetylated-GT3 + CoA in the cytosol. MAR08227, encoded by SLC33A1. Closed in the default model.
- H2O + sphinganine-1-phosphate -> Pi + sphinganine in the endoplasmic reticulum. MAR08233 (EC 3.1.3.-), encoded by SGPP1. Closed in the default model.
- H2O + sphingosine-1-phosphate -> Pi + sphingosine in the endoplasmic reticulum. MAR08235 (EC 3.1.3.-), encoded by SGPP1. Closed in the default model.
- H2O + sphingosine-1-phosphate -> ethanolamine-phosphate + H+ + palmitate in the endoplasmic reticulum. MAR08238 (EC 4.1.2.27), encoded by SGPL1. Closed in the default model.
- ceramide pool + UDP-glucose -> glucosylceramide pool + H+ + UDP in the endoplasmic reticulum. MAR08248 (EC 2.4.1.80), encoded by UGCG. Closed in the default model.
- glucosylceramide pool + UDP-galactose -> H+ + LacCer pool + UDP in the endoplasmic reticulum. MAR00765 (EC 2.4.1.-), encoded by GLT8D1 or B4GALT7 or PIGV or PIGB or POMGNT1 or B4GALT1 or UGGT2 or GALNTL5 or GALNT7 or B4GALT2 or A4GNT or B4GALT6 or PIGZ or GLT8D2 or B4GALT4 or GCNT7 or STT3A or UGGT1 or B4GALNT3 or PIGM or OGT or GBGT1 or B3GNT7 or B4GALT5 or B4GALT3 or B3GALT2 or B3GALNT2 or POGLUT1 or STT3B or B4GALNT2 or MGAT5B or B3GNT2 or B3GALT1 or FUT9 or POFUT3 or QTGAL or B3GNT4 or B3GNT5 or B3GNT8 or B3GNT3 or FUT7 or B4GALNT4 or B3GALT5 or B3GLCT or ALG1L1P or FUT4 or POFUT4 or B3GNT6 or GLT6D1 or MGAT4D or B3GNT9 or ALG1L2. PMID 10856719. Closed in the default model.
- UDP-N-acetyl-D-galactosamine + Galactosyl Glucosyl Ceramide -> GA2 + H+ + UDP in the Golgi apparatus. Beta-1, 4 N-Acetylgalactosaminyltransferase (EC 2.4.1.92), encoded by B4GALNT1. PMID 1601877, 8702839.
- H2O + Ganglioside Gm1 -> galactose + GM2 in the lysosome. Beta-Galactosidase, Lysosomal, encoded by CTSA or GALNS or GLB1 or GM2A or PSAP or NEU1. Closed in the default model.
- GM2 + H2O -> GM3 + N-acetylgalactosamine in the lysosome. Hexosaminidase A, Lysosomal, encoded by HEXB and GM2A and HEXA.
- GM3 + H2O -> N-acetylneuraminate + Galactosyl Glucosyl Ceramide in the lysosome. Sialidase, Lysosomal (Neu1), encoded by CTSA and GALNS and GLB1 and NEU1.
- H2O + GA1 -> galactose + GA2 in the lysosome. Beta-Galactosidase, Lysosomal, encoded by CTSA or GALNS or GLB1 or GM2A or PSAP or NEU1. Closed in the default model.
- H2O + GA2 -> N-acetylgalactosamine + Galactosyl Glucosyl Ceramide in the lysosome. Hexosaminidase A;Lysosomal Or Hexosaminidase B;Lysosomal, encoded by (HEXB and GM2A and HEXA) or (HEXB and GM2A). Closed in the default model.
- H2O + GD1b -> galactose + GD2 in the lysosome. Beta-Galactosidase, Lysosomal, encoded by GLB1.
- H2O + GD2 -> N-acetylgalactosamine + GD3 in the lysosome. Hexosaminidase A, Lysosomal, encoded by HEXB and HEXA.
- globotriaosylceramide + H2O -> galactose + Galactosyl Glucosyl Ceramide in the lysosome. Alpha-Galactosidase, Lysosomal, encoded by GLA and PSAP.
- GD1a + H2O -> N-acetylneuraminate + Ganglioside Gm1 in the cytosol. Sialidase, Cytosol (Neu2), encoded by NEU2. Closed in the default model.
- H2O + Ganglioside Gm1 -> GA1 + N-acetylneuraminate in the cytosol. Sialidase, Cytosol (Neu2), encoded by NEU2. Closed in the default model.
- GD1b + H2O -> N-acetylneuraminate + Ganglioside Gm1 in the cytosol. Sialidase, Cytosol (Neu2), encoded by NEU2. Closed in the default model.
- GD1c + H2O -> N-acetylneuraminate + GM1b in the extracellular. Sialidase, Plasma Membrane (Neu3), no gene assigned. Closed in the default model.
- H2O + GM1b -> N-acetylneuraminate + GA1 in the extracellular. Sialidase, Plasma Membrane (Neu3), encoded by NEU3. Closed in the default model.
- H2O + GD1a -> N-acetylneuraminate + Ganglioside Gm1 in the extracellular. Sialidase, Plasma Membrane (Neu3), encoded by NEU3. Closed in the default model.
- GQ1b + H2O -> N-acetylneuraminate + GT1b in the extracellular. Sialidase, Plasma Membrane (Neu3), encoded by NEU3. Closed in the default model.
- H2O + GT1b -> N-acetylneuraminate + GD1b in the extracellular. Sialidase, Plasma Membrane (Neu3), encoded by NEU3. Closed in the default model.
- H2O + GD1b -> N-acetylneuraminate + Ganglioside Gm1 in the extracellular. Sialidase, Plasma Membrane (Neu3), encoded by NEU3. Closed in the default model.
- H2O + GD2 -> GM2 + N-acetylneuraminate in the extracellular. Sialidase, Plasma Membrane (Neu3), encoded by NEU3. Closed in the default model.
- H2O + GM2 -> N-acetylgalactosamine + GM3 in the extracellular. Hexosaminidase A, Plasma Membrane, encoded by HEXB and GM2A and HEXA. Closed in the default model.
- H2O + GM3 -> N-acetylneuraminate + Galactosyl Glucosyl Ceramide in the extracellular. Sialidase, Plasma Membrane (Neu3), encoded by NEU3. Closed in the default model.
- H2O + Galactosyl Glucosyl Ceramide -> galactose + glucosylceramide pool in the extracellular. Beta-Galactosidase, Plasma Membrane, encoded by GLB1.
- galactose + glucosylceramide pool -> H2O + LacCer pool in the extracellular. MAR00766 (EC 3.2.1.23), encoded by LCT or GLB1L or GLB1. PMID 12133002, 4475632, 5810070.
- glucosylceramide pool + H2O -> glucose + ceramide pool in the extracellular. Beta-Glucosidase, Plasma Membrane (Gba2), encoded by GBA2. Closed in the default model.
- PC-LD pool + ceramide pool -> SM pool + 1,2-diacylglycerol-LD-PC pool in the extracellular. Sphingomyelin Synthase 2, encoded by SGMS2. Closed in the default model.
- GM3 + CMP-N-acetylneuraminate -> CMP + H+ + GD3 in the extracellular. Alpha-N-Acetylneuraminate Alpha-2, 8-Sialyltransferase, encoded by ST8SIA4.
- H2O + GD3 -> N-acetylneuraminate + GM3 in the extracellular. Sialidase, Plasma Membrane (Neu3), encoded by NEU3. Closed in the default model.
- ceramide pool + PC-LD pool -> SM pool + 1,2-diacylglycerol-LD-PC pool in the Golgi apparatus. MAR00735 (EC 2.7.8.27), encoded by SGMS2 or SGMS1. PMID 17449912, 14976195, 14685263, 4339164, 4817756. Closed in the default model.
- H2O + SM pool -> ceramide pool + H+ + phosphocholine in the Golgi apparatus. MAR08242 (EC 3.1.4.12), encoded by SMPD3. Closed in the default model.
- ceramide pool + PC-LD pool -> SM pool + 1,2-diacylglycerol-LD-PC pool in the nucleus. Sphingomyelin Synthase, no gene assigned. Closed in the default model.
- H2O + SM pool -> H+ + ceramide pool + phosphocholine in the nucleus. Neutral Sphingomyelinase, encoded by SMPD3. Closed in the default model.